# De Novo Triacylglycerol Biosynthesis TG(18:3(6Z,9Z,12Z)/18:2(9Z,12Z)/22:6(4Z,7Z,10Z,13Z,16Z,19Z)) (SMP0024599, PW025474)

Organism: Homo sapiens
Category: Metabolite Pathway / Metabolic

## Steps
1. NADH + Dihydroxyacetone phosphate + Hydrogen Ion => NAD + Glycerol 3-phosphate; catalyst: Glycerol-3-phosphate dehydrogenase [NAD(+)], cytoplasmic (GPD1)
2. gamma-Linolenoyl-CoA + Glycerol 3-phosphate => Coenzyme A + LPA(18:3(6Z,9Z,12Z)/0:0); catalyst: Glycerol-3-phosphate acyltransferase 1, mitochondrial (GPAM)
3. Linoleoyl-CoA + LPA(18:3(6Z,9Z,12Z)/0:0) => Coenzyme A + PA(18:3(6Z,9Z,12Z)/18:2(9Z,12Z)); catalyst: 1-acyl-sn-glycerol-3-phosphate acyltransferase alpha (AGPAT1)
4. Water + PA(18:3(6Z,9Z,12Z)/18:2(9Z,12Z)) => Phosphate + DG(18:3(6Z,9Z,12Z)/18:2(9Z,12Z)/0:0); catalyst: Phosphatidate phosphatase LPIN1 (LPIN1)
5. Docosahexaenoyl-CoA + DG(18:3(6Z,9Z,12Z)/18:2(9Z,12Z)/0:0) => Coenzyme A + TG(18:3(6Z,9Z,12Z)/18:2(9Z,12Z)/22:6(4Z,7Z,10Z,13Z,16Z,19Z)); catalyst: Diacylglycerol O-acyltransferase 1 (DGAT1)

## Linked pathways
Glycolysis via Dihydroxyacetone phosphate

## Proteins
Glycerol-3-phosphate acyltransferase 1, mitochondrial (GPAM, Q9HCL2); Glycerol-3-phosphate dehydrogenase [NAD(+)], cytoplasmic (GPD1, P21695); 1-acyl-sn-glycerol-3-phosphate acyltransferase alpha (AGPAT1, Q99943); Diacylglycerol O-acyltransferase 1 (DGAT1, O75907); Phosphatidate phosphatase LPIN1 (LPIN1, Q14693)

## Metabolites
Coenzyme A; DG(18:3(6Z,9Z,12Z)/18:2(9Z,12Z)/0:0); Dihydroxyacetone phosphate; Docosahexaenoyl-CoA; Glycerol 3-phosphate; Hydrogen Ion; LPA(18:3(6Z,9Z,12Z)/0:0); Linoleoyl-CoA; NAD; NADH; PA(18:3(6Z,9Z,12Z)/18:2(9Z,12Z)); Phosphate; TG(18:3(6Z,9Z,12Z)/18:2(9Z,12Z)/22:6(4Z,7Z,10Z,13Z,16Z,19Z)); Water; gamma-Linolenoyl-CoA

## Summary
A triglyceride (TG, triacylglycerol, TAG, or triacylglyceride) is an ester derived from glycerol and three fatty acids. Triglycerides are the main constituents of body fat in humans and other animals, as well as vegetable fat. They are also present in the blood to enable the bidirectional transference of adipose fat and blood glucose from the liver, and are a major component of human skin oils. (Wikipedia) De novo biosynthesis of triglycerides is also known as the phosphatidic acid pathway, and it is mainly associated with the liver and adipose tissue. All membrane-localized enzymes are coloured dark green in the image. First, dihydroxyacetone phosphate (or glycerone phosphate) from glycolysis is used by the cytosolic enzyme glycerol-3-phosphate dehydrogenase [NAD(+)] to synthesize sn-glycerol 3-phosphate. Second, the mitochondrial outer membrane enzyme glycerol-3-phosphate acyltransferase esterifies an acyl-group to the sn-1 position of sn-glycerol 3-phosphate to form 1-acyl-sn-glycerol 3-phosphate (lysophosphatidic acid or LPA). The next three steps are localized to the endoplasmic reticulum membrane. The enzyme 1-acyl-sn-glycerol-3-phosphate acyltransferase converts LPA into phosphatidic acid (1,2-diacyl-sn-glycerol 3-phosphate) by esterifying an acyl-group to the sn-2 position of the glycerol backbone. Next, magnesium-dependent phosphatidate phosphatase catalyzes the conversion of phosphatidic acid into diacylglycerol. Last, the enzyme diacylglycerol O-acyltransferase synthesizes triacylglycerol from diacylglycerol and a fatty acyl-CoA.

## References
PMID 18238778, PMID 21873652, PMID 16214399, PMID 8944226, PMID 24549054, PMID 7772607, PMID 14702039, PMID 17974005